EMBL GEMs Novosphingobium aromaticivorans DSM 12444: Membrane Metabolism
Organism: Novosphingobium aromaticivorans DSM 12444
11 reactions and 1 gene.
The model file names no subsystems; reactions are grouped by the subsystem or pathway that their identifiers have in BiGG, VMH, KEGG or MetaCyc, so a group may be only a fragment of its pathway.

reaction | equation | compartment | EC | gene rule | PMID
FASm220 | 3 H+ + (S)-Methylmalonyl-CoA + 2 NADPH + Arachidic acid => CO2 + CoA + H2O + 2 NADP+ + Methyl behenic acid | cytosol | - | WP_011446092.1 | -
FASm240 | 3 H+ + (S)-Methylmalonyl-CoA + 2 NADPH + Methyl behenic acid => CO2 + CoA + H2O + 2 NADP+ + Dimethyl lignoceric acid | cytosol | - | WP_011446092.1 | -
FASm260 | 3 H+ + (S)-Methylmalonyl-CoA + 2 NADPH + Dimethyl lignoceric acid => CO2 + CoA + H2O + 2 NADP+ + Tri-methyl hexacosanoate | cytosol | - | WP_011446092.1 | -
FASm280 | 3 H+ + (S)-Methylmalonyl-CoA + 2 NADPH + Tri-methyl hexacosanoate => CO2 + CoA + H2O + 2 NADP+ + Tetra-methyl octacosanoate | cytosol | - | WP_011446092.1 | -
PDIMAS | 2 H+ + 2 Tetra-methyl octacosanoate + Phthiocerol A => 2 H2O + Phthiocerol dimycocerosate A (Mtb) | cytosol | - | - | -
GGLUCT2 | 5 L Glutamyl L alanine => L-Alanine + 5-Oxoproline | cytosol | - | - | -
ARACHTA | Acyl carrier protein + Arachidyl coenzyme A <=> CoA + Eicosanoyl-ACP (n-C20:0) | cytosol | - | - | -
PREPTHS | 14 H+ + 2 Malonyl-CoA + 2 (S)-Methylmalonyl-CoA + 10 NADPH + Eicosanoyl-ACP (n-C20:0) => 2 CO2 + 4 CoA + 5 H2O + 10 NADP+ + Phthiocerol precursor bound ACP | cytosol | - | - | -
PREPHACPH | H2O + Phthiocerol precursor bound ACP => Acyl carrier protein + H+ + Phthiocerol precursor | cytosol | - | - | -
PHTHDLS | H+ + Phthiocerol precursor => CO2 + Phthiodolone | cytosol | - | - | -
PHTHS | S-Adenosyl-L-methionine + NADPH + Phthiodolone => S-Adenosyl-L-homocysteine + NADP+ + Phthiocerol A | cytosol | - | - | -